Cardiolipin Biosynthesis CL(15:0/a-17:0/i-17:0/21:0) (SMP0300759)

Organism: Mus musculus
Category: Metabolite Pathway / Metabolic

Summary:
Cardiolipin (CL) is an important component of the inner mitochondrial membrane where it constitutes about 20% of the total lipid composition. It is essential for the optimal function of numerous enzymes that are involved in mitochondrial energy metabolism (Wikipedia). Cardiolipin biosynthesis occurs mainly in the mitochondria, but there also exists an alternative synthesis route for CDP-diacylglycerol that takes place in the endoplasmic reticulum. This second route may supplement this pathway. All membrane-localized enzymes are coloured dark green in the image. First, dihydroxyacetone phosphate (or glycerone phosphate) from glycolysis is used by the cytosolic enzyme glycerol-3-phosphate dehydrogenase [NAD(+)] to synthesize sn-glycerol 3-phosphate. Second, the mitochondrial outer membrane enzyme glycerol-3-phosphate acyltransferase esterifies an acyl-group to the sn-1 position of sn-glycerol 3-phosphate to form 1-acyl-sn-glycerol 3-phosphate (lysophosphatidic acid or LPA). Third, the enzyme 1-acyl-sn-glycerol-3-phosphate acyltransferase converts LPA into phosphatidic acid (PA or 1,2-diacyl-sn-glycerol 3-phosphate) by esterifying an acyl-group to the sn-2 position of the glycerol backbone. PA is then transferred to the inner mitochondrial membrane to continue cardiolipin synthesis. Fourth, magnesium-dependent phosphatidate cytidylyltransferase catalyzes the conversion of PA into CDP-diacylglycerol. Fifth, CDP-diacylglycerol--glycerol-3-phosphate 3-phosphatidyltransferase synthesizes phosphatidylglycerophosphate (PGP). Sixth, phosphatidylglycerophosphatase and protein-tyrosine phosphatase dephosphorylates PGP to form phosphatidylglycerol (PG). Last, cardiolipin synthase catalyzes the synthesis of cardiolipin by transferring a phosphatidyl group from a second CDP-diacylglycerol to PG. It requires a divalent metal cation cofactor.

Reactions among these elements:
1. Dihydroxyacetone phosphate + NADH => Glycerol 3-phosphate + NAD; catalyst: Glycerol-3-phosphate dehydrogenase [NAD(+)], cytoplasmic (Gpd1)
2. CDP-DG(15:0/15:0) + Glycerol 3-phosphate => PGP(15:0/15:0) + Cytidine monophosphate; catalyst: CDP-diacylglycerol--glycerol-3-phosphate 3-phosphatidyltransferase, mitochondrial

Proteins:
Glycerol-3-phosphate dehydrogenase [NAD(+)], cytoplasmic (Gpd1, P13707); Glycerol-3-phosphate dehydrogenase [NAD(+)], cytoplasmic (Gpd1, Q5DTS5); 1-Acyl-sn-glycerol-3-phosphate acyltransferase epsilon (Agpat5, Q9D1E8); 1-acyl-sn-glycerol-3-phosphate acyltransferase epsilon (Agpat5, Q8CGN6); Phosphatidate cytidylyltransferase 2 (Cds2, Q99L43); Phosphatidate cytidylyltransferase 2 (Cds2, Q6NSU1); CDP-diacylglycerol--glycerol-3-phosphate 3-phosphatidyltransferase, mitochondrial (Pgs1, Q8BHF7); CDP-diacylglycerol--glycerol-3-phosphate 3-phosphatidyltransferase, mitochondrial (Pgs1, Q8R4R7); Phosphatidylglycerophosphatase and protein-tyrosine phosphatase 1 (Ptpmt1, Q66GT5); Phosphatidylglycerophosphatase and protein-tyrosine phosphatase 1 (Ptpmt1, Q9D622); Glycerol-3-phosphate acyltransferase; Cardiolipin synthase

Genes in the diagram:
Gpam, Crls1

Metabolites:
CDP-DG(15:0/15:0); Coenzyme A; Cytidine monophosphate; Cytidine triphosphate; Dihydroxyacetone phosphate; Glycerol 3-phosphate; Hydrogen Ion; LysoPA(15:0/0:0); NAD; NADH; Oleoyl-CoA; PA(15:0/15:0); PG(16:0/16:0); PGP(15:0/15:0); Phosphate; Pyrophosphate; Tetradecanoyl-CoA ; Water

References:
PMID 3027100, PMID 3755721, PMID 3015943, PMID 1721057, PMID 16682971, PMID 16141072